Pathway: Lipopolysaccharide biosynthesis - Campylobacter jejuni subsp. jejuni 81-176
KEGG pathway cjj00540
Organism: Campylobacter jejuni subsp. jejuni 81-176 (Prokaryotes > Bacteria > Campylobacterota > Campylobacter)
Derived from the reference map by orthology, which does not show that the pathway is active here.
Class: Metabolism > Glycan biosynthesis and metabolism

Lipopolysaccharide (LPS) is the major component of the outer membrane of Gram-negative bacteria consisting of three domains: a hydrophobic anchor called lipid A, a non-repeating core oligosaccharide (OS) and a repetitive glycan polymer called O-antigen or O-polysaccharide (O-PS). The enzymes for the biosynthesis of lipid A are well conserved among Gram-negative bacterial species. The core OS connecting lipid A with O-antigen is divided into inner and outer parts. Five core types, K-12 and R1-R4, are identified in Escherichia coli, with the common inner part composed of Kdo (ketodeoxyoctulosonic acid) and Hep (heptose) residues and the outer part made of various sugar residues. O-antigen is the most variable part used for serotyping of pathogenic Escherichia coli, where about 170 types are known. All three domains are involved in toxicity, pathogenicity, antimicrobial resistance and other activities.

KDO2-lipid A biosynthesis, Raetz pathway, LpxL-LpxM type (module M00060, partly present):
1. UDP-N-acetyl-alpha-D-glucosamine => UDP-3-O-(3-hydroxytetradecanoyl)-N-acetylglucosamine. (3R)-3-Hydroxytetradecanoyl-[acyl-carrier protein] + UDP-N-acetyl-alpha-D-glucosamine <=> Acyl-carrier protein + UDP-3-O-(3-hydroxytetradecanoyl)-N-acetylglucosamine (R04567, EC 2.3.1.129). Catalysed by UDP-N-acetylglucosamine acyltransferase: lpxA (CJJ81176_0301).
2. UDP-3-O-(3-hydroxytetradecanoyl)-N-acetylglucosamine => UDP-3-O-(3-hydroxytetradecanoyl)-D-glucosamine. UDP-3-O-(3-hydroxytetradecanoyl)-N-acetylglucosamine + H2O <=> UDP-3-O-(3-hydroxytetradecanoyl)-D-glucosamine + Acetate (R04587, EC 3.5.1.108). Catalysed by UDP-3-O-[3-hydroxymyristoyl] N-acetylglucosamine deacetylase: lpxC (CJJ81176_0167).
3. UDP-3-O-(3-hydroxytetradecanoyl)-D-glucosamine => UDP-2,3-bis(3-hydroxytetradecanoyl)glucosamine. UDP-3-O-(3-hydroxytetradecanoyl)-D-glucosamine + (3R)-3-Hydroxytetradecanoyl-[acyl-carrier protein] <=> UDP-2,3-bis(3-hydroxytetradecanoyl)glucosamine + Acyl-carrier protein (R04550, EC 2.3.1.191). Catalysed by UDP-3-O-[3-hydroxymyristoyl] glucosamine N-acyltransferase: lpxD (CJJ81176_0604).
4. UDP-2,3-bis(3-hydroxytetradecanoyl)glucosamine => Lipid X. UDP-2,3-bis(3-hydroxytetradecanoyl)glucosamine + H2O <=> UMP + Lipid X (R04549, EC 3.6.1.54). Catalysed by UDP-2,3-diacylglucosamine hydrolase: CJJ81176_0312.
5. UDP-2,3-bis(3-hydroxytetradecanoyl)glucosamine + Lipid X => Lipid A disaccharide. UDP-2,3-bis(3-hydroxytetradecanoyl)glucosamine + Lipid X <=> UDP + Lipid A disaccharide (R04606, EC 2.4.1.182). Catalysed by lipid-A-disaccharide synthase: lpxB (CJJ81176_0314).
6. Lipid A disaccharide => 2,3,2'3'-Tetrakis(3-hydroxytetradecanoyl)-D-glucosaminyl-1,6-beta-D-glucosamine 1,4'-bisphosphate. ATP + Lipid A disaccharide <=> ADP + 2,3,2'3'-Tetrakis(3-hydroxytetradecanoyl)-D-glucosaminyl-1,6-beta-D-glucosamine 1,4'-bisphosphate (R04657, EC 2.7.1.130). Catalysed by tetraacyldisaccharide 4'-kinase: lpxK (CJJ81176_0832).
7. 2,3,2'3'-Tetrakis(3-hydroxytetradecanoyl)-D-glucosaminyl-1,6-beta-D-glucosamine 1,4'-bisphosphate => 3-Deoxy-D-manno-octulosonyl-lipid IV(A). 2,3,2'3'-Tetrakis(3-hydroxytetradecanoyl)-D-glucosaminyl-1,6-beta-D-glucosamine 1,4'-bisphosphate + CMP-3-deoxy-D-manno-octulosonate <=> 3-Deoxy-D-manno-octulosonyl-lipid IV(A) + CMP (R04658, EC 2.4.99.12). Catalysed by 3-deoxy-D-manno-octulosonic-acid transferase: waaA (CJJ81176_0730).
8. 3-Deoxy-D-manno-octulosonyl-lipid IV(A) => KDO2-lipid IVA. 3-Deoxy-D-manno-octulosonyl-lipid IV(A) + CMP-3-deoxy-D-manno-octulosonate <=> KDO2-lipid IVA + CMP (R05074, EC 2.4.99.13). Catalysed by 3-deoxy-D-manno-octulosonic-acid transferase: waaA.
9. KDO2-lipid IVA => Lauroyl-KDO2-lipid IV(A). Dodecanoyl-[acyl-carrier protein] + KDO2-lipid IVA <=> Lauroyl-KDO2-lipid IV(A) + Acyl-carrier protein (R05146, EC 2.3.1.241). Catalysed by Kdo2-lipid IVA lauroyltransferase/acyltransferase: waaM (CJJ81176_1151).
10. Lauroyl-KDO2-lipid IV(A) => KDO2-lipid A. Reaction R05075. No gene is listed for this step.

Further reactions:
* 1-Dephospho-KDO2-lipid A => 1-PEtN-KDO2-lipid A. Phosphatidylethanolamine + 1-Dephospho-KDO2-lipid A <=> Diacylglycerol + 1-PEtN-KDO2-lipid A (R12202, EC 2.7.8.43). Catalysed by lipid A ethanolaminephosphotransferase: CJJ81176_0283.
* KDO2-lipid A => KDO2-lipid A 1-(2-aminoethyl diphosphate). Phosphatidylethanolamine + KDO2-lipid A <=> Diacylglycerol + KDO2-lipid A 1-(2-aminoethyl diphosphate) (R11555, EC 2.7.8.43). Catalysed by lipid A ethanolaminephosphotransferase: CJJ81176_0283.
* KDO2-lipid A 1-(2-aminoethyl diphosphate) => KDO2-lipid A 1,4'-bis(2-aminoethyl diphosphate). Phosphatidylethanolamine + KDO2-lipid A 1-(2-aminoethyl diphosphate) <=> Diacylglycerol + KDO2-lipid A 1,4'-bis(2-aminoethyl diphosphate) (R11557, EC 2.7.8.43). Catalysed by lipid A ethanolaminephosphotransferase: CJJ81176_0283.
* D-Arabinose 5-phosphate => 3-Deoxy-D-manno-octulosonate 8-phosphate. 3-Deoxy-D-manno-octulosonate 8-phosphate + Orthophosphate <=> Phosphoenolpyruvate + D-Arabinose 5-phosphate + H2O (R03254, EC 2.5.1.55). Catalysed by 2-dehydro-3-deoxyphosphooctonate aldolase (KDO 8-P synthase): kdsA (CJJ81176_0407).
* 3-Deoxy-D-manno-octulosonate 8-phosphate => 3-Deoxy-D-manno-octulosonate. 3-Deoxy-D-manno-octulosonate 8-phosphate + H2O <=> 3-Deoxy-D-manno-octulosonate + Orthophosphate (R03350, EC 3.1.3.45). Catalysed by 3-deoxy-D-manno-octulosonate 8-phosphate phosphatase (KDO 8-P phosphatase): CJJ81176_0675.
* 3-Deoxy-D-manno-octulosonate => CMP-3-deoxy-D-manno-octulosonate. CTP + 3-Deoxy-D-manno-octulosonate <=> Diphosphate + CMP-3-deoxy-D-manno-octulosonate (R03351, EC 2.7.7.38). Catalysed by 3-deoxy-manno-octulosonate cytidylyltransferase (CMP-KDO synthetase): kdsB (CJJ81176_0834).
* Sedoheptulose 7-phosphate <=> D-glycero-beta-D-manno-Heptose 7-phosphate (R05645, EC 5.3.1.28). Catalysed by D-sedoheptulose 7-phosphate isomerase: gmhA-1 (CJJ81176_1166), gmhA-2 (CJJ81176_1423).
* D-glycero-beta-D-manno-Heptose 7-phosphate => D-glycero-beta-D-manno-Heptose 1,7-bisphosphate. ATP + D-glycero-beta-D-manno-Heptose 7-phosphate <=> ADP + D-glycero-beta-D-manno-Heptose 1,7-bisphosphate (R05646, EC 2.7.1.167). Catalysed by D-beta-D-heptose 7-phosphate kinase / D-beta-D-heptose 1-phosphate adenosyltransferase: hldE (CJJ81176_1167).
* D-glycero-beta-D-manno-Heptose 1,7-bisphosphate => D-glycero-beta-D-manno-Heptose 1-phosphate. D-glycero-beta-D-manno-Heptose 1,7-bisphosphate + H2O <=> D-glycero-beta-D-manno-Heptose 1-phosphate + Orthophosphate (R05647, EC 3.1.3.82). Catalysed by D-glycero-D-manno-heptose 1,7-bisphosphate phosphatase: CJJ81176_1169.
* D-glycero-beta-D-manno-Heptose 1-phosphate => ADP-D-glycero-beta-D-manno-heptose. ATP + D-glycero-beta-D-manno-Heptose 1-phosphate <=> Diphosphate + ADP-D-glycero-beta-D-manno-heptose (R05644, EC 2.7.7.70). Catalysed by D-beta-D-heptose 7-phosphate kinase / D-beta-D-heptose 1-phosphate adenosyltransferase: hldE.
* ADP-D-glycero-beta-D-manno-heptose <=> ADP-L-glycero-beta-D-manno-heptose (R05176, EC 5.1.3.20). Catalysed by ADP-L-glycero-D-manno-heptose 6-epimerase: waaD (CJJ81176_1168).
* Sedoheptulose 7-phosphate <=> D-glycero-alpha-D-manno-Heptose 7-phosphate (R09769, EC 5.3.1.28). Catalysed by D-sedoheptulose 7-phosphate isomerase: gmhA-1, gmhA-2.
* D-glycero-alpha-D-manno-Heptose 7-phosphate => D-glycero-alpha-D-manno-Heptose 1,7-bisphosphate. D-glycero-alpha-D-manno-Heptose 7-phosphate + ATP <=> D-glycero-alpha-D-manno-Heptose 1,7-bisphosphate + ADP (R09770, EC 2.7.1.168). Catalysed by D-glycero-alpha-D-manno-heptose-7-phosphate kinase: CJJ81176_1424.
* D-glycero-alpha-D-manno-Heptose 1,7-bisphosphate => D-glycero-alpha-D-manno-Heptose 1-phosphate. D-glycero-alpha-D-manno-Heptose 1,7-bisphosphate + H2O <=> D-glycero-alpha-D-manno-Heptose 1-phosphate + Orthophosphate (R09771, EC 3.1.3.83). Catalysed by D-glycero-D-manno-heptose 1,7-bisphosphate phosphatase: CJJ81176_1169.
* Octadecanoyl-[acyl-carrier protein] + H. pylori KDO2-lipid IVA <=> Stearoyl-KDO2-lipid IVA + Acyl-carrier protein (R12193, EC 2.3.1.-). Catalysed by Kdo2-lipid IVA lauroyltransferase/acyltransferase: waaM.
* D-Arabinose 5-phosphate <=> D-Ribulose 5-phosphate (R01530, EC 5.3.1.13). Catalysed by arabinose-5-phosphate isomerase: kpsF (CJJ81176_1437).
* 3-Deoxy-D-manno-octulosonyl-lipid IV(A) + CMP-3-deoxy-D-manno-octulosonate <=> Di[3-deoxy-D-manno-octulosonyl]-lipid IV(A) + CMP (R06285, EC 2.4.99.13). Catalysed by 3-deoxy-D-manno-octulosonic-acid transferase: waaA.
* D-glycero-alpha-D-manno-Heptose 1-phosphate + GTP <=> GDP-D-glycero-alpha-D-manno-heptose + Diphosphate (R09772, EC 2.7.7.71). Catalysed by D-glycero-alpha-D-manno-heptose 1-phosphate guanylyltransferase: CJJ81176_1422.

Other genes on the map:
* waaC (CJJ81176_1150): lipopolysaccharide heptosyltransferase I [K02841; EC 2.4.99.23]
* waaF (CJJ81176_1164): ADP-heptose--LPS heptosyltransferase II [K02843; EC 2.4.99.24]
